One subsystem of AGORA2 Citrobacter sp KTE32, a genome-scale metabolic model of Citrobacter sp KTE32, version 2.01: 127 reactions and 11 genes.

- 10-methyl-trans-undec-2-enoyl-ACP + H+ + NADH => 10-methyl-undecanoyl-ACP + NAD+ in the cytosol. 10-methyl-trans-undec-2-enoyl-ACPNAD+ oxidoreductase (A-specific) (EC 1.3.1.9), encoded by WEU_RS11950.
- 10-methyl-undecanoyl-ACP + H+ + Malonyl-[acyl-carrier protein] => 12-methyl-3-oxo-tridecanoyl-ACP + acyl carrier protein + CO2 in the cytosol. 10-methyl-undecanoyl-ACPmalonyl-[acyl-carrier-protein] C-acyltransferase (decarboxylating) (EC 2.3.1.41), encoded by WEU_RS15550 and WEU_RS15530.
- 12-methyl-3-oxo-tridecanoyl-ACP + H+ + NADPH <=> 12-methyl-3-hydroxy-tridecanoyl-ACP + NADP+ in the cytosol. 12-methyl-3-oxo-tridecanoyl-ACPNADP+ oxidoreductase (EC 1.1.1.100), encoded by WEU_RS02615 or WEU_RS15540 or WEU_RS06885.
- acyl carrier protein + CO2 + H2O + Myristoyl-ACP (n-C14:0ACP) + 2 NADP+ => Dodecanoyl-ACP (n-C12:0ACP) + 3 H+ + Malonyl-[acyl-carrier protein] + 2 NADPH in the cytosol. Fatty-acyl-ACP synthase (n-C14:0ACP), reversed, no gene assigned.
- Dodecanoyl-ACP (n-C12:0ACP) + H+ + Malonyl-[acyl-carrier protein] => 3-Oxotetradecanoyl-[acyl-carrier protein] + acyl carrier protein + CO2 in the cytosol. 3-oxoacyl-[acyl-carrier-protein] synthase (n-C14:0) (EC 2.3.1.41), encoded by (WEU_RS15530 and WEU_RS15550) or WEU_RS08420.
- 3-Oxotetradecanoyl-[acyl-carrier protein] + H+ + NADPH <=> (R)-3-Hydroxytetradecanoyl-[acyl-carrier protein] + NADP+ in the cytosol. 3-oxoacyl-[acyl-carrier-protein] reductase (n-C14:0) (EC 1.1.1.100), encoded by WEU_RS15540 or WEU_RS02615 or WEU_RS06885.
- (R)-3-Hydroxytetradecanoyl-[acyl-carrier protein] => H2O + trans-Tetradec-2-enoyl-[acyl-carrier protein] in the cytosol. 3-hydroxyacyl-[acyl-carrier-protein] dehydratase (n-C14:0) (EC 4.2.1.59), no gene assigned.
- H+ + NADH + trans-Tetradec-2-enoyl-[acyl-carrier protein] => Myristoyl-ACP (n-C14:0ACP) + NAD+ in the cytosol. enoyl-[acyl-carrier-protein] reductase (NADH) (n-C14:0) (EC 1.3.1.9), encoded by WEU_RS11950.
- H+ + Malonyl-[acyl-carrier protein] + Myristoyl-ACP (n-C14:0ACP) => 3-Oxohexadecanoyl-[acyl-carrier protein] + acyl carrier protein + CO2 in the cytosol. 3-oxoacyl-[acyl-carrier-protein] synthase (n-C16:0) (EC 2.3.1.41), encoded by (WEU_RS15530 and WEU_RS15550) or WEU_RS08420.
- 3-Oxohexadecanoyl-[acyl-carrier protein] + H+ + NADPH <=> R-3-hydroxypalmitoyl-[acyl-carrier protein] + NADP+ in the cytosol. 3-oxoacyl-[acyl-carrier-protein] reductase (n-C16:0) (EC 1.1.1.100), encoded by WEU_RS02615 or WEU_RS15540 or WEU_RS06885.
- R-3-hydroxypalmitoyl-[acyl-carrier protein] => H2O + trans-Hexadec-2-enoyl-[acyl-carrier protein] in the cytosol. 3-hydroxyacyl-[acyl-carrier-protein] dehydratase (n-C16:0) (EC 4.2.1.59), no gene assigned.
- H+ + NADH + trans-Hexadec-2-enoyl-[acyl-carrier protein] => NAD+ + Palmitoyl-ACP (n-C16:0ACP) in the cytosol. enoyl-[acyl-carrier-protein] reductase (NADH) (n-C16:0) (EC 1.3.1.9), encoded by WEU_RS11950.
- H+ + Malonyl-[acyl-carrier protein] + Palmitoyl-ACP (n-C16:0ACP) => 3-Oxooctadecanoyl-[acyl-carrier protein] + acyl carrier protein + CO2 in the cytosol. 3-oxoacyl-[acyl-carrier-protein] synthase (n-C18:0) (EC 2.3.1.41), encoded by WEU_RS15550 and WEU_RS15530.
- 3-Oxooctadecanoyl-[acyl-carrier protein] + H+ + NADPH <=> (R)-3-Hydroxyoctadecanoyl-[acyl-carrier protein] + NADP+ in the cytosol. 3-oxoacyl-[acyl-carrier-protein] reductase (n-C18:0) (EC 1.1.1.100), encoded by WEU_RS02615 or WEU_RS15540 or WEU_RS06885.
- (R)-3-Hydroxyoctadecanoyl-[acyl-carrier protein] => H2O + trans-octadec-2-enoyl-[acyl-carrier protein] in the cytosol. 3-hydroxyacyl-[acyl-carrier-protein] dehydratase (n-C18:0) (EC 4.2.1.59), no gene assigned.
- H+ + NADH + trans-octadec-2-enoyl-[acyl-carrier protein] => NAD+ + Octadecanoyl-ACP (n-C18:0ACP) in the cytosol. enoyl-[acyl-carrier-protein] reductase (NADH) (n-C18:0) (EC 1.3.1.9), encoded by WEU_RS11950.
- H+ + Malonyl-[acyl-carrier protein] + Octanoyl-ACP (n-C8:0ACP) => 3-Oxodecanoyl-[acyl-carrier protein] + acyl carrier protein + CO2 in the cytosol. 3-oxoacyl-[acyl-carrier-protein] synthase (n-C10:0) (EC 2.3.1.41), encoded by (WEU_RS15530 and WEU_RS15550) or WEU_RS08420.
- 3-Oxodecanoyl-[acyl-carrier protein] + H+ + NADPH <=> (R)-3-Hydroxydecanoyl-[acyl-carrier protein] + NADP+ in the cytosol. 3-oxoacyl-[acyl-carrier-protein] reductase (n-C10:0) (EC 1.1.1.100), encoded by WEU_RS02615 or WEU_RS15540 or WEU_RS06885.
- (R)-3-Hydroxydecanoyl-[acyl-carrier protein] => H2O + trans-Dec-2-enoyl-[acyl-carrier protein] in the cytosol. 3-hydroxyacyl-[acyl-carrier-protein] dehydratase (n-C10:0) (EC 4.2.1.59), no gene assigned.
- H+ + NADH + trans-Dec-2-enoyl-[acyl-carrier protein] => Decanoyl-ACP (n-C10:0ACP) + NAD+ in the cytosol. enoyl-[acyl-carrier-protein] reductase (NADH) (n-C10:0) (EC 1.3.1.9), encoded by WEU_RS11950.
- Decanoyl-ACP (n-C10:0ACP) + H+ + Malonyl-[acyl-carrier protein] => 3-Oxododecanoyl-[acyl-carrier protein] + acyl carrier protein + CO2 in the cytosol. 3-oxoacyl-[acyl-carrier-protein] synthase (n-C12:0) (EC 2.3.1.41), encoded by (WEU_RS15530 and WEU_RS15550) or WEU_RS08420.
- 3-Oxododecanoyl-[acyl-carrier protein] + H+ + NADPH <=> (R)-3-Hydroxydodecanoyl-[acyl-carrier protein] + NADP+ in the cytosol. 3-oxoacyl-[acyl-carrier-protein] reductase (n-C12:0) (EC 1.1.1.100), encoded by WEU_RS15540 or WEU_RS02615 or WEU_RS06885.
- (R)-3-Hydroxydodecanoyl-[acyl-carrier protein] => H2O + trans-Dodec-2-enoyl-[acyl-carrier protein] in the cytosol. 3-hydroxyacyl-[acyl-carrier-protein] dehydratase (n-C12:0) (EC 4.2.1.59), no gene assigned.
- H+ + NADH + trans-Dodec-2-enoyl-[acyl-carrier protein] => Dodecanoyl-ACP (n-C12:0ACP) + NAD+ in the cytosol. enoyl-[acyl-carrier-protein] reductase (NADH) (n-C12:0) (EC 1.3.1.9), encoded by WEU_RS11950.
- 10-methyl-dodecanoyl-ACP + H+ + Malonyl-[acyl-carrier protein] => 12-methyl-3-oxo-tetra-decanoyl-ACP + acyl carrier protein + CO2 in the cytosol. 10-methyl-dodecanoyl-ACPmalonyl-[acyl-carrier-protein] C-acyltransferase (decarboxylating) (EC 2.3.1.41), encoded by WEU_RS15550 and WEU_RS15530.
- 12-methyl-3-oxo-tetra-decanoyl-ACP + H+ + NADPH <=> 12-methyl-3-hydroxy-tetra-decanoyl-ACP + NADP+ in the cytosol. 12-methyl-3-oxo-tetra-decanoyl-ACPNADP+ oxidoreductase (EC 1.1.1.100), encoded by WEU_RS06885 or WEU_RS02615 or WEU_RS15540.
- 12-methyl-3-hydroxy-tetra-decanoyl-ACP => 12-methyl-trans-tetra-dec-2-enoyl-ACP + H2O in the cytosol. 12-methyl-3-hydroxy-tetra-decanoyl-ACP hydro-lyase (EC 4.2.1.59), no gene assigned.
- 12-methyl-trans-tetra-dec-2-enoyl-ACP + H+ + NADH => 12-methyl-tetra-decanoyl-ACP + NAD+ in the cytosol. 12-methyl-trans-tetra-dec-2-enoyl-ACPNAD+ oxidoreductase (A-specific) (EC 1.3.1.9), encoded by WEU_RS11950.
- 12-methyl-tetra-decanoyl-ACP + H+ + Malonyl-[acyl-carrier protein] => 14-methyl-3-oxo-hexa-decanoyl-ACP + acyl carrier protein + CO2 in the cytosol. 12-methyl-tetra-decanoyl-ACPmalonyl-[acyl-carrier-protein] C-acyltransferase (decarboxylating) (EC 2.3.1.41), encoded by WEU_RS15550 and WEU_RS15530.
- 14-methyl-3-oxo-hexa-decanoyl-ACP + H+ + NADPH <=> 14-methyl-3-hydroxy-hexa-decanoyl-ACP + NADP+ in the cytosol. 14-methyl-3-oxo-hexa-decanoyl-ACPNADP+ oxidoreductase (EC 1.1.1.100), encoded by WEU_RS02615 or WEU_RS15540 or WEU_RS06885.
- 14-methyl-3-hydroxy-hexa-decanoyl-ACP => 14-methyl-trans-hexa-dec-2-enoyl-ACP + H2O in the cytosol. 14-methyl-3-hydroxy-hexa-decanoyl-ACP hydro-lyase (EC 4.2.1.59), no gene assigned.
- 14-methyl-trans-hexa-dec-2-enoyl-ACP + H+ + NADH => 14-methyl-hexa-decanoyl-ACP + NAD+ in the cytosol. 14-methyl-trans-hexa-dec-2-enoyl-ACPNAD+ oxidoreductase (A-specific) (EC 1.3.1.9), encoded by WEU_RS11950.
- 11-methyl-dodecanoyl-ACP + H+ + Malonyl-[acyl-carrier protein] => 13-methyl-3-oxo-tetra-decanoyl-ACP + acyl carrier protein + CO2 in the cytosol. 11-methyl-dodecanoyl-ACPmalonyl-[acyl-carrier-protein] C-acyltransferase (decarboxylating) (EC 2.3.1.41), encoded by WEU_RS15530 and WEU_RS15550.
- 13-methyl-3-oxo-tetra-decanoyl-ACP + H+ + NADPH <=> 13-methyl-3-hydroxy-tetra-decanoyl-ACP + NADP+ in the cytosol. 13-methyl-3-oxo-tetra-decanoyl-ACPNADP+ oxidoreductase (EC 1.1.1.100), encoded by WEU_RS06885 or WEU_RS02615 or WEU_RS15540.
- 13-methyl-3-hydroxy-tetra-decanoyl-ACP => 13-methyl-trans-tetra-dec-2-enoyl-ACP + H2O in the cytosol. 13-methyl-3-hydroxy-tetra-decanoyl-ACP hydro-lyase (EC 4.2.1.59), no gene assigned.
- 13-methyl-trans-tetra-dec-2-enoyl-ACP + H+ + NADH => 13-methyl-tetra-decanoyl-ACP + NAD+ in the cytosol. 13-methyl-trans-tetra-dec-2-enoyl-ACPNAD+ oxidoreductase (A-specific) (EC 1.3.1.9), encoded by WEU_RS11950.
- 13-methyl-tetra-decanoyl-ACP + H+ + Malonyl-[acyl-carrier protein] => 15-methyl-3-oxo-hexa-decanoyl-ACP + acyl carrier protein + CO2 in the cytosol. 13-methyl-tetra-decanoyl-ACPmalonyl-[acyl-carrier-protein] C-acyltransferase (decarboxylating) (EC 2.3.1.41), encoded by WEU_RS15530 and WEU_RS15550.
- 15-methyl-3-oxo-hexa-decanoyl-ACP + H+ + NADPH <=> 15-methyl-3-hydroxy-hexa-decanoyl-ACP + NADP+ in the cytosol. 15-methyl-3-oxo-hexa-decanoyl-ACPNADP+ oxidoreductase (EC 1.1.1.100), encoded by WEU_RS06885 or WEU_RS15540 or WEU_RS02615.
- 15-methyl-3-hydroxy-hexa-decanoyl-ACP => 15-methyl-trans-hexa-dec-2-enoyl-ACP + H2O in the cytosol. 15-methyl-3-hydroxy-hexa-decanoyl-ACP hydro-lyase (EC 4.2.1.59), no gene assigned.
- 15-methyl-trans-hexa-dec-2-enoyl-ACP + H+ + NADH => 15-methyl-hexa-decanoyl-ACP + NAD+ in the cytosol. 15-methyl-trans-hexa-dec-2-enoyl-ACPNAD+ oxidoreductase (A-specific) (EC 1.3.1.9), encoded by WEU_RS11950.
- 12-methyl-tridecanoyl-ACP + H+ + Malonyl-[acyl-carrier protein] => 14-methyl-3-oxo-pentadecanoyl-ACP + acyl carrier protein + CO2 in the cytosol. 12-methyl-tridecanoyl-ACPmalonyl-[acyl-carrier-protein] C-acyltransferase (decarboxylating) (EC 2.3.1.41), encoded by WEU_RS15530 and WEU_RS15550.
- 14-methyl-3-oxo-pentadecanoyl-ACP + H+ + NADPH <=> 14-methyl-3-hydroxy-pentadecanoyl-ACP + NADP+ in the cytosol. 14-methyl-3-oxo-pentadecanoyl-ACPNADP+ oxidoreductase (EC 1.1.1.100), encoded by WEU_RS06885 or WEU_RS15540 or WEU_RS02615.
- 2-methylpropionyl-ACP,isobutyryl-ACP + H+ + Malonyl-[acyl-carrier protein] => 4-methyl-3-oxo-pentanoyl-ACP + acyl carrier protein + CO2 in the cytosol. 2-methylpropionyl-ACPmalonyl-[acyl-carrier-protein] C-acyltransferase (decarboxylating) (EC 2.3.1.41), encoded by WEU_RS15550 and WEU_RS15530.
- 4-methyl-3-oxo-pentanoyl-ACP + H+ + NADPH <=> 4-methyl-3-hydroxy-pentanoyl-ACP + NADP+ in the cytosol. 4-methyl-3-oxo-pentanoyl-ACPNADP+ oxidoreductase (EC 1.1.1.100), encoded by WEU_RS06885 or WEU_RS15540 or WEU_RS02615.
- 3-methylbutanoyl-ACP,isovaleryl-ACP + H+ + Malonyl-[acyl-carrier protein] => 5-methyl-3-oxo-hexanoyl-ACP + acyl carrier protein + CO2 in the cytosol. 3-methylbutanoyl-ACPmalonyl-[acyl-carrier-protein] C-acyltransferase (decarboxylating) (EC 2.3.1.41), encoded by WEU_RS15550 and WEU_RS15530.
- 5-methyl-3-oxo-hexanoyl-ACP + H+ + NADPH <=> 5-methyl-3-hydroxy-hexanoyl-ACP + NADP+ in the cytosol. 5-methyl-3-oxo-hexanoyl-ACPNADP+ oxidoreductase (EC 1.1.1.100), encoded by WEU_RS15540 or WEU_RS02615 or WEU_RS06885.
- 5-methyl-3-hydroxy-hexanoyl-ACP => 5-methyl-trans-hex-2-enoyl-ACP + H2O in the cytosol. 5-methyl-3-hydroxy-hexanoyl-ACP hydro-lyase (EC 4.2.1.59), no gene assigned.
- 5-methyl-trans-hex-2-enoyl-ACP + H+ + NADH => 5-methyl-hexanoyl-ACP + NAD+ in the cytosol. 5-methyl-trans-hex-2-enoyl-ACPNAD+ oxidoreductase (A-specific) (EC 1.3.1.9), encoded by WEU_RS11950.
- 5-methyl-hexanoyl-ACP + H+ + Malonyl-[acyl-carrier protein] => 7-methyl-3-oxo-octanoyl-ACP + acyl carrier protein + CO2 in the cytosol. 5-methyl-hexanoyl-ACPmalonyl-[acyl-carrier-protein] C-acyltransferase (decarboxylating) (EC 2.3.1.41), encoded by WEU_RS15530 and WEU_RS15550.
- 7-methyl-3-oxo-octanoyl-ACP + H+ + NADPH <=> 7-methyl-3-hydroxy-octanoyl-ACP + NADP+ in the cytosol. 7-methyl-3-oxo-octanoyl-ACPNADP+ oxidoreductase (EC 1.1.1.100), encoded by WEU_RS06885 or WEU_RS02615 or WEU_RS15540.
- 7-methyl-3-hydroxy-octanoyl-ACP => 7-methyl-trans-oct-2-enoyl-ACP + H2O in the cytosol. 7-methyl-3-hydroxy-octanoyl-ACP hydro-lyase (EC 4.2.1.59), no gene assigned.
- 7-methyl-trans-oct-2-enoyl-ACP + H+ + NADH => 7-methyl-octanoyl-ACP + NAD+ in the cytosol. 7-methyl-trans-oct-2-enoyl-ACPNAD+ oxidoreductase (A-specific) (EC 1.3.1.9), encoded by WEU_RS11950.
- 7-methyl-octanoyl-ACP + H+ + Malonyl-[acyl-carrier protein] => 9-methyl-3-oxo-decanoyl-ACP + acyl carrier protein + CO2 in the cytosol. 7-methyl-octanoyl-ACPmalonyl-[acyl-carrier-protein] C-acyltransferase (decarboxylating) (EC 2.3.1.41), encoded by WEU_RS15550 and WEU_RS15530.
- 9-methyl-3-oxo-decanoyl-ACP + H+ + NADPH <=> 9-methyl-3-hydroxy-decanoyl-ACP + NADP+ in the cytosol. 9-methyl-3-oxo-decanoyl-ACPNADP+ oxidoreductase (EC 1.1.1.100), encoded by WEU_RS02615 or WEU_RS15540 or WEU_RS06885.
- 9-methyl-3-hydroxy-decanoyl-ACP => 9-methyl-trans-dec-2-enoyl-ACP + H2O in the cytosol. 9-methyl-3-hydroxy-decanoyl-ACP hydro-lyase (EC 4.2.1.59), no gene assigned.
- 9-methyl-trans-dec-2-enoyl-ACP + H+ + NADH => 9-methyl-decanoyl-ACP + NAD+ in the cytosol. 9-methyl-trans-dec-2-enoyl-ACPNAD+ oxidoreductase (A-specific) (EC 1.3.1.9), encoded by WEU_RS11950.
- 9-methyl-decanoyl-ACP + H+ + Malonyl-[acyl-carrier protein] => 11-methyl-3-oxo-dodecanoyl-ACP + acyl carrier protein + CO2 in the cytosol. 9-methyl-decanoyl-ACPmalonyl-[acyl-carrier-protein] C-acyltransferase (decarboxylating) (EC 2.3.1.41), encoded by WEU_RS15550 and WEU_RS15530.
- 11-methyl-3-oxo-dodecanoyl-ACP + H+ + NADPH <=> 11-methyl-3-hydroxy-dodecanoyl-ACP + NADP+ in the cytosol. 11-methyl-3-oxo-dodecanoyl-ACPNADP+ oxidoreductase (EC 1.1.1.100), encoded by WEU_RS06885 or WEU_RS15540 or WEU_RS02615.
- 11-methyl-3-hydroxy-dodecanoyl-ACP => 11-methyl-trans-dodec-2-enoyl-ACP + H2O in the cytosol. 11-methyl-3-hydroxy-dodecanoyl-ACP hydro-lyase (EC 4.2.1.59), no gene assigned.
- 11-methyl-trans-dodec-2-enoyl-ACP + H+ + NADH => 11-methyl-dodecanoyl-ACP + NAD+ in the cytosol. 11-methyl-trans-dodec-2-enoyl-ACPNAD+ oxidoreductase (A-specific) (EC 1.3.1.9), encoded by WEU_RS11950.
- 2-methylbutanoyl-ACP,2-methylbutyryl-ACP + H+ + Malonyl-[acyl-carrier protein] => 4-methyl-3-oxo-hexanoyl-ACP + acyl carrier protein + CO2 in the cytosol. 4-methyl-3-oxo-hexanoyl-ACPmalonyl-[acyl-carrier-protein] C-acyltransferase (decarboxylating) (EC 2.3.1.41), encoded by WEU_RS15530 and WEU_RS15550.
- 4-methyl-3-oxo-hexanoyl-ACP + H+ + NADPH <=> 4-methyl-3-hydroxy-hexanoyl-ACP + NADP+ in the cytosol. 4-methyl-3-oxo-hexanoyl-ACPNADP+ oxidoreductase (EC 1.1.1.100), encoded by WEU_RS02615 or WEU_RS15540 or WEU_RS06885.
- 4-methyl-3-hydroxy-hexanoyl-ACP => 4-methyl-trans-hex-2-enoyl-ACP + H2O in the cytosol. 4-methyl-3-hydroxy-hexanoyl-ACP hydro-lyase (EC 4.2.1.59), no gene assigned.
- 4-methyl-trans-hex-2-enoyl-ACP + H+ + NADH => 4-methyl-hexanoyl-ACP + NAD+ in the cytosol. 4-methyl-trans-hex-2-enoyl-ACPNAD+ oxidoreductase (A-specific) (EC 1.3.1.9), encoded by WEU_RS11950.
- 4-methyl-hexanoyl-ACP + H+ + Malonyl-[acyl-carrier protein] => 6-methyl-3-oxo-octanoyl-ACP + acyl carrier protein + CO2 in the cytosol. 4-methyl-hexanoyl-ACPmalonyl-[acyl-carrier-protein] C-acyltransferase (decarboxylating) (EC 2.3.1.41), encoded by WEU_RS15530 and WEU_RS15550.
- 6-methyl-3-oxo-octanoyl-ACP + H+ + NADPH <=> 6-methyl-3-hydroxy-octanoyl-ACP + NADP+ in the cytosol. 6-methyl-3-oxo-octanoyl-ACPNADP+ oxidoreductase (EC 1.1.1.100), encoded by WEU_RS06885 or WEU_RS02615 or WEU_RS15540.
- 6-methyl-3-hydroxy-octanoyl-ACP => 6-methyl-trans-oct-2-enoyl-ACP + H2O in the cytosol. 6-methyl-3-hydroxy-octanoyl-ACP hydro-lyase (EC 4.2.1.59), no gene assigned.
- 6-methyl-trans-oct-2-enoyl-ACP + H+ + NADH => 6-methyl-octanoyl-ACP + NAD+ in the cytosol. 6-methyl-trans-oct-2-enoyl-ACPNAD+ oxidoreductase (A-specific) (EC 1.3.1.9), encoded by WEU_RS11950.
- 6-methyl-octanoyl-ACP + H+ + Malonyl-[acyl-carrier protein] => 8-methyl-3-oxo-decanoyl-ACP + acyl carrier protein + CO2 in the cytosol. 6-methyl-octanoyl-ACPmalonyl-[acyl-carrier-protein] C-acyltransferase (decarboxylating) (EC 2.3.1.41), encoded by WEU_RS15530 and WEU_RS15550.
- 8-methyl-3-oxo-decanoyl-ACP + H+ + NADPH <=> 8-methyl-3-hydroxy-decanoyl-ACP + NADP+ in the cytosol. 8-methyl-3-oxo-decanoyl-ACPNADP+ oxidoreductase (EC 1.1.1.100), encoded by WEU_RS02615 or WEU_RS15540 or WEU_RS06885.
- 8-methyl-3-hydroxy-decanoyl-ACP => 8-methyl-trans-dec-2-enoyl-ACP + H2O in the cytosol. 8-methyl-3-hydroxy-decanoyl-ACP hydro-lyase (EC 4.2.1.59), no gene assigned.
- 8-methyl-trans-dec-2-enoyl-ACP + H+ + NADH => 8-methyl-decanoyl-ACP + NAD+ in the cytosol. 8-methyl-trans-dec-2-enoyl-ACPNAD+ oxidoreductase (A-specific) (EC 1.3.1.9), encoded by WEU_RS11950.
- 8-methyl-decanoyl-ACP + H+ + Malonyl-[acyl-carrier protein] => 10-methyl-3-oxo-dodecanoyl-ACP + acyl carrier protein + CO2 in the cytosol. 8-methyl-decanoyl-ACPmalonyl-[acyl-carrier-protein] C-acyltransferase (decarboxylating) (EC 2.3.1.41), encoded by WEU_RS15530 and WEU_RS15550.
- 10-methyl-3-oxo-dodecanoyl-ACP + H+ + NADPH <=> 10-methyl-3-hydroxy-dodecanoyl-ACP + NADP+ in the cytosol. 10-methyl-3-oxo-dodecanoyl-ACPNADP+ oxidoreductase (EC 1.1.1.100), encoded by WEU_RS02615 or WEU_RS15540 or WEU_RS06885.
- 10-methyl-3-hydroxy-dodecanoyl-ACP => 10-methyl-trans-dodec-2-enoyl-ACP + H2O in the cytosol. 10-methyl-3-hydroxy-dodecanoyl-ACP hydro-lyase (EC 4.2.1.59), no gene assigned.
- 10-methyl-trans-dodec-2-enoyl-ACP + H+ + NADH => 10-methyl-dodecanoyl-ACP + NAD+ in the cytosol. 10-methyl-trans-dodec-2-enoyl-ACPNAD+ oxidoreductase (A-specific) (EC 1.3.1.9), encoded by WEU_RS11950.
- 4-methyl-pentanoyl-ACP + H+ + Malonyl-[acyl-carrier protein] => 6-methyl-3-oxo-heptanoyl-ACP + acyl carrier protein + CO2 in the cytosol. 4-methyl-pentanoyl-ACPmalonyl-[acyl-carrier-protein] C-acyltransferase (decarboxylating) (EC 2.3.1.41), encoded by WEU_RS15550 and WEU_RS15530.
- 6-methyl-3-oxo-heptanoyl-ACP + H+ + NADPH <=> 6-methyl-3-hydroxy-heptanoyl-ACP + NADP+ in the cytosol. 6-methyl-3-oxo-heptanoyl-ACPNADP+ oxidoreductase (EC 1.1.1.100), encoded by WEU_RS06885 or WEU_RS15540 or WEU_RS02615.
- Butyryl-ACP (n-C4:0ACP) + H+ + Malonyl-[acyl-carrier protein] => 3-Oxohexanoyl-[acyl-carrier protein] + acyl carrier protein + CO2 in the cytosol. 3-oxoacyl-[acyl-carrier-protein] synthase (n-C6:0) (EC 2.3.1.41), encoded by (WEU_RS15550 and WEU_RS15530) or WEU_RS08420.
- 3-Oxohexanoyl-[acyl-carrier protein] + H+ + NADPH <=> (R)-3-Hydroxyhexanoyl-[acyl-carrier protein] + NADP+ in the cytosol. 3-oxoacyl-[acyl-carrier-protein] reductase (n-C6:0) (EC 1.1.1.100), encoded by WEU_RS06885 or WEU_RS15540 or WEU_RS02615.
- (R)-3-Hydroxyhexanoyl-[acyl-carrier protein] => H2O + trans-Hex-2-enoyl-[acyl-carrier protein] in the cytosol. 3-hydroxyacyl-[acyl-carrier-protein] dehydratase (n-C6:0) (EC 4.2.1.59), no gene assigned.
- H+ + NADH + trans-Hex-2-enoyl-[acyl-carrier protein] => Hexanoyl-ACP (n-C6:0ACP) + NAD+ in the cytosol. enoyl-[acyl-carrier-protein] reductase (NADH) (n-C6:0) (EC 1.3.1.9), encoded by WEU_RS11950.
- H+ + Hexanoyl-ACP (n-C6:0ACP) + Malonyl-[acyl-carrier protein] => 3-Oxooctanoyl-[acyl-carrier protein] + acyl carrier protein + CO2 in the cytosol. 3-oxoacyl-[acyl-carrier-protein] synthase (n-C8:0) (EC 2.3.1.41), encoded by (WEU_RS15550 and WEU_RS15530) or WEU_RS08420.
- 3-Oxooctanoyl-[acyl-carrier protein] + H+ + NADPH <=> (R)-3-Hydroxyoctanoyl-[acyl-carrier protein] + NADP+ in the cytosol. 3-oxoacyl-[acyl-carrier-protein] reductase (n-C8:0) (EC 1.1.1.100), encoded by WEU_RS02615 or WEU_RS15540 or WEU_RS06885.
- (R)-3-Hydroxyoctanoyl-[acyl-carrier protein] => H2O + trans-Oct-2-enoyl-[acyl-carrier protein] in the cytosol. 3-hydroxyacyl-[acyl-carrier-protein] dehydratase (n-C8:0) (EC 4.2.1.59), no gene assigned.
- H+ + NADH + trans-Oct-2-enoyl-[acyl-carrier protein] => NAD+ + Octanoyl-ACP (n-C8:0ACP) in the cytosol. enoyl-[acyl-carrier-protein] reductase (NADH) (n-C8:0) (EC 1.3.1.9), encoded by WEU_RS11950.
- 6-methyl-heptanoyl-ACP + H+ + Malonyl-[acyl-carrier protein] => 8-methyl-3-oxo-nonanoyl-ACP + acyl carrier protein + CO2 in the cytosol. 6-methyl-heptanoyl-ACPmalonyl-[acyl-carrier-protein] C-acyltransferase (decarboxylating) (EC 2.3.1.41), encoded by WEU_RS15550 and WEU_RS15530.
- 8-methyl-3-oxo-nonanoyl-ACP + H+ + NADPH <=> 8-methyl-3-hydroxy-nonanoyl-ACP + NADP+ in the cytosol. 8-methyl-3-oxo-nonanoyl-ACPNADP+ oxidoreductase (EC 1.1.1.100), encoded by WEU_RS06885 or WEU_RS02615 or WEU_RS15540.
- 8-methyl-nonanoyl-ACP + H+ + Malonyl-[acyl-carrier protein] => 10-methyl-3-oxo-undecanoyl-ACP + acyl carrier protein + CO2 in the cytosol. 8-methyl-nonanoyl-ACPmalonyl-[acyl-carrier-protein] C-acyltransferase (decarboxylating) (EC 2.3.1.41), encoded by WEU_RS15530 and WEU_RS15550.
- 10-methyl-3-oxo-undecanoyl-ACP + H+ + NADPH <=> 10-methyl-3-hydroxy-undecanoyl-ACP + NADP+ in the cytosol. 10-methyl-3-oxo-undecanoyl-ACPNADP+ oxidoreductase (EC 1.1.1.100), encoded by WEU_RS06885 or WEU_RS02615 or WEU_RS15540.
- Acetyl-ACP + H+ + Malonyl-[acyl-carrier protein] => acyl carrier protein + Acetoacetyl-ACP + CO2 in the cytosol. beta-ketoacyl-ACP synthase (EC 2.3.1.41), encoded by (WEU_RS15550 and WEU_RS15530) or WEU_RS08420.
- Acetoacetyl-ACP + H+ + NADPH <=> (3R)-3-Hydroxyacyl-[acyl-carrier protein] + NADP+ in the cytosol. 3-oxoacyl-[acyl-carrier-protein] reductase (n-C4:0) (EC 1.1.1.100), encoded by WEU_RS06885 or WEU_RS02615 or WEU_RS15540.
- (3R)-3-Hydroxyacyl-[acyl-carrier protein] => But-2-enoyl-[acyl-carrier protein] + H2O in the cytosol. 3-hydroxyacyl-[acyl-carrier-protein] dehydratase (n-C4:0) (EC 4.2.1.59), no gene assigned.
- But-2-enoyl-[acyl-carrier protein] + H+ + NADH => Butyryl-ACP (n-C4:0ACP) + NAD+ in the cytosol. enoyl-[acyl-carrier-protein] reductase (NADH) (n-C4:0) (EC 1.3.1.9), encoded by WEU_RS11950.
- 12-methyl-trans-tridec-2-enoyl-ACP + H+ + NADH => 12-methyl-tridecanoyl-ACP + NAD+ in the cytosol. 12-methyl-trans-tridec-2-enoyl-ACPNAD+ oxidoreductase (A-specific) (EC 1.3.1.9), encoded by WEU_RS11950.
- 14-methyl-trans-pentadec-2-enoyl-ACP + H+ + NADH => 14-methyl-pentadecanoyl-ACP + NAD+ in the cytosol. 14-methyl-trans-pentadec-2-enoyl-ACPNAD+ oxidoreductase (A-specific) (EC 1.3.1.9), encoded by WEU_RS11950.
- 4-methyl-trans-pent-2-enoyl-ACP + H+ + NADH => 4-methyl-pentanoyl-ACP + NAD+ in the cytosol. 4-methyl-trans-pent-2-enoyl-ACPNAD+ oxidoreductase (A-specific) (EC 1.3.1.9), encoded by WEU_RS11950.
- 6-methyl-trans-hept-2-enoyl-ACP + H+ + NADH => 6-methyl-heptanoyl-ACP + NAD+ in the cytosol. 6-methyl-trans-hept-2-enoyl-ACPNAD+ oxidoreductase (A-specific) (EC 1.3.1.9), encoded by WEU_RS11950.
- 8-methyl-trans-non-2-enoyl-ACP + H+ + NADH => 8-methyl-nonanoyl-ACP + NAD+ in the cytosol. 8-methyl-trans-non-2-enoyl-ACPNAD+ oxidoreductase (A-specific) (EC 1.3.1.9), encoded by WEU_RS11950.
- 2-Methylprop-2-enoyl-CoA + H2O => (S)-3-Hydroxyisobutyryl-CoA in the cytosol. 3-hydroxyacyl-CoA dehydratase (3-hydroxyisobutyryl-CoA) (EC 4.2.1.17), encoded by WEU_RS08370 or WEU_RS00990.
- 2-methylcrotonoyl-CoA(4-) + H2O <=> (2S,3S)-3-hydroxy-2-methylbutanoyl-CoA(4-) in the cytosol. 2-Methylprop-2-enoyl-CoA (2-Methylbut-2-enoyl-CoA) (EC 4.2.1.17), encoded by WEU_RS00990 or WEU_RS08370.
- (2S,3S)-3-hydroxy-2-methylbutanoyl-CoA(4-) + NAD+ <=> 2-methylacetoacetyl-CoA(4-) + H+ + NADH in the cytosol. 3-hydroxyacyl-CoA dehydrogenase (2-Methylacetoacetyl-CoA) (EC 1.1.1.35), encoded by unknown gene and (WEU_RS00990 or WEU_RS08370 or WEU_RS12730).
- ATP + CoA + tetradecanoate (n-C14:0) => AMP + Diphosphate + Tetradecanoyl-CoA (n-C14:0CoA) in the cytosol. Fatty-Acid- Coenzyme A Ligase (Tetradecanoate) (EC 6.2.1.3), encoded by WEU_RS10900.
- ATP + CoA + Hexadecanoate (n-C16:0) => AMP + Palmitoyl-CoA (n-C16:0CoA) + Diphosphate in the cytosol. C160 Fatty Acid Activation (EC 6.2.1.3), encoded by WEU_RS10900.
- ATP + CoA + Hexadecenoate (n-C16:1) <=> AMP + Hexadecenoyl-CoA (n-C16:1CoA) + Diphosphate in the cytosol. Fatty-Acid- Coenzyme A Ligase (Hexadecenoate), encoded by WEU_RS10900.
- ATP + CoA + octadecanoate (n-C18:0) => AMP + Diphosphate + Stearoyl-CoA (n-C18:0CoA) in the cytosol. C180 Fatty Acid Activation (EC 6.2.1.3), encoded by WEU_RS10900.
- ATP + CoA + octadecenoate (n-C18:1) => AMP + Octadecenoyl-CoA (n-C18:1CoA) + Diphosphate in the cytosol. C181 Fatty Acid Activation (EC 6.2.1.3), encoded by WEU_RS10900.
- ATP + CoA + Fatty acid (Anteiso-C15:0) <=> fa4coa,Anteiso-C15:0 CoA Anteisopentadecanoyl-CoA + AMP + Diphosphate in the cytosol. fatty-acid--CoA ligase (ANTEISO15) (EC 6.2.1.3), encoded by WEU_RS10900.
- ATP + CoA + Fatty acid (Anteiso-C17:0) <=> fa12coa,Anteiso-C17:0 CoA Anteisoheptadecanoyl-CoA + AMP + Diphosphate in the cytosol. fatty-acid--CoA ligase (ANTEISO17) (EC 6.2.1.3), encoded by WEU_RS10900.
- ATP + CoA + Fatty acid (Iso-C14:0) <=> AMP + fa1coa,Iso-C14:0 CoA Isotetradecanoyl-CoA + Diphosphate in the cytosol. fatty-acid--CoA ligase (ISO14) (EC 6.2.1.3), encoded by WEU_RS10900.
- ATP + CoA + Fatty acid (Iso-C15:0) <=> AMP + fa3coa,Iso-C15:0 CoA Isopentadecanoyl-CoA + Diphosphate in the cytosol. fatty-acid--CoA ligase (ISO15) (EC 6.2.1.3), encoded by WEU_RS10900.
- ATP + CoA + Fatty acid (iso-C16:0) <=> AMP + fa6coa,Iso-C16:0 CoA Isohexadecanoyl-CoA + Diphosphate in the cytosol. fatty-acid--CoA ligase (ISO16) (EC 6.2.1.3), encoded by WEU_RS10900.
- ATP + CoA + Fatty acid (Iso-C17:0) <=> AMP + fa11coa, Iso-C17:0 CoA Isoheptadecanoyl-CoA + Diphosphate in the cytosol. fatty-acid--CoA ligase (ISO17) (EC 6.2.1.3), encoded by WEU_RS10900.
- Acetoacetyl-CoA + H+ + NADH <=> (S)-3-hydroxybutanoyl-CoA(4-) + NAD+ in the cytosol. 3-hydroxyacyl-CoA dehydrogenase (acetoacetyl-CoA) (EC 1.1.1.35), encoded by (WEU_RS08370 or WEU_RS00990 or WEU_RS12730) and unknown gene.
- (S)-3-hydroxybutanoyl-CoA(4-) <=> crotonoyl-CoA(4-) + H2O in the cytosol. 3-hydroxyacyl-CoA dehydratase (3-hydroxybutanoyl-CoA) (EC 4.2.1.17), encoded by WEU_RS00990 or WEU_RS08370.
- 3-Oxohexanoyl-CoA + H+ + NADH <=> (S)-3-Hydroxyhexanoyl-CoA + NAD+ in the cytosol. 3-hydroxyacyl-CoA dehydrogenase (3-oxohexanoyl-CoA) (EC 1.1.1.35), encoded by (WEU_RS12730 or WEU_RS00990 or WEU_RS08370) and unknown gene.
- 3-Oxooctanoyl-CoA + H+ + NADH <=> (S)-3-Hydroxyoctanoyl-CoA + NAD+ in the cytosol. 3-hydroxyacyl-CoA dehydrogenase (3-oxooctanoyl-CoA) (EC 1.1.1.35), encoded by unknown gene and (WEU_RS08370 or WEU_RS00990 or WEU_RS12730).
- (S)-3-Hydroxyoctanoyl-CoA <=> H2O + trans-Oct-2-enoyl-CoA in the cytosol. 3-hydroxyacyl-CoA dehydratase (3-hydroxyoctanoyl-CoA) (EC 4.2.1.17), encoded by WEU_RS08370 or WEU_RS00990.
- 3-Oxodecanoyl-CoA + H+ + NADH <=> (S)-3-Hydroxydecanoyl-CoA + NAD+ in the cytosol. 3-hydroxyacyl-CoA dehydrogenase (3-oxodecanoyl-CoA) (EC 1.1.1.35), encoded by unknown gene and (WEU_RS12730 or WEU_RS00990 or WEU_RS08370).
- (S)-3-Hydroxydecanoyl-CoA <=> trans-Dec-2-enoyl-CoA + H2O in the cytosol. 3-hydroxyacyl-CoA dehydratase (3-hydroxydecanoyl-CoA) (EC 4.2.1.17), encoded by WEU_RS08370 or WEU_RS00990.
- 3-Oxododecanoyl-CoA + H+ + NADH <=> (S)-3-Hydroxydodecanoyl-CoA + NAD+ in the cytosol. 3-hydroxyacyl-CoA dehydrogenase (3-oxododecanoyl-CoA) (EC 1.1.1.35), encoded by unknown gene and (WEU_RS12730 or WEU_RS00990 or WEU_RS08370).
- (S)-3-Hydroxydodecanoyl-CoA <=> trans-Dodec-2-enoyl-CoA + H2O in the cytosol. 3-hydroxyacyl-CoA dehydratase (3-hydroxydodecanoyl-CoA) (EC 4.2.1.17), encoded by WEU_RS00990 or WEU_RS08370.
- 3-Oxotetradecanoyl-CoA + H+ + NADH <=> (S)-3-Hydroxytetradecanoyl-CoA + NAD+ in the cytosol. 3-hydroxyacyl-CoA dehydrogenase (3-oxotetradecanoyl-CoA) (EC 1.1.1.35), encoded by (WEU_RS08370 or WEU_RS00990 or WEU_RS12730) and unknown gene.
- (S)-3-Hydroxytetradecanoyl-CoA <=> H2O + trans-Tetradec-2-enoyl-CoA in the cytosol. 3-hydroxyacyl-CoA dehydratase (3-hydroxytetradecanoyl-CoA) (EC 4.2.1.17), encoded by WEU_RS00990 or WEU_RS08370.
- 3-oxopalmitoyl-CoA(4-) + H+ + NADH <=> (S)-3-Hydroxyhexadecanoyl-CoA + NAD+ in the cytosol. 3-hydroxyacyl-CoA dehydrogenase (3-oxohexadecanoyl-CoA) (EC 1.1.1.35), encoded by (WEU_RS08370 or WEU_RS00990 or WEU_RS12730) and unknown gene.
- (S)-3-Hydroxyhexadecanoyl-CoA <=> H2O + trans-Hexadec-2-enoyl-CoA in the cytosol. 3-hydroxyacyl-CoA dehydratase (3-hydroxyhexadecanoyl-CoA) (EC 4.2.1.17), encoded by WEU_RS08370 or WEU_RS00990.
- (3S)-3-Hydroxyadipyl-CoA + NAD+ => H+ + NADH + 3-Oxoadipyl-CoA in the cytosol. 3-hydroxyadipyl-CoA dehydrogenase (NADH) (EC 1.1.1.35), encoded by (WEU_RS08370 or WEU_RS00990 or WEU_RS12730) and unknown gene.

Subsystem: Fatty acid synthesis